mycolate biosynthesis in an organism or community that the file does not name
Subsystem of B_fragilis_NCTC9343 (cumbof/muODE), a genome-scale metabolic model of an organism or community that the file does not name. It holds 79 reactions and 12 genes.

1. Propanoyl-CoA:carbon-dioxide ligase (ADP-forming) (rxn01355_c0), EC 6.4.1.3
   ATP + H2CO3 + Propionyl-CoA -> H+ + ADP + Phosphate + D-methylmalonyl-CoA  (cytosol)
   Genes: NC_003228_3_1526 or NC_003228_3_3058 or NC_003228_3_3276

2. Dodecanoyl-[acyl-carrier protein]:malonyl-CoA C-acyltransferase(decarboxylating, oxoacyl- and enoyl-reducing) (rxn05324_c0), EC 2.3.1.85, 2.3.1.86
   H+ + NADH + (2E)-Dodecenoyl-[acp] -> NAD + Dodecanoyl-ACP  (cytosol)
   Genes: NC_003228_3_1323 or NC_003228_3_305 or NC_003228_3_4193 or NC_003228_3_453

3. dodecanoyl-[acyl-carrier-protein]:malonyl-[acyl-carrier-protein] C-acyltransferase (decarboxylating) (rxn05345_c0), EC 2.3.1.85, 2.3.1.86
   H+ + Dodecanoyl-ACP + Malonyl-acyl-carrierprotein- -> CO2 + 3-oxotetradecanoyl-acp + ACP  (cytosol)
   Genes: NC_003228_3_167 or NC_003228_3_2978 or NC_003228_3_305 or NC_003228_3_3833 or NC_003228_3_4193 or NC_003228_3_453

4. (3R)-3-Hydroxytetradecanoyl-[acyl-carrier-protein]:NADP+ oxidoreductase (rxn05342_c0), EC 2.3.1.85, 2.3.1.86
   NADP + HMA <-> H+ + NADPH + 3-oxotetradecanoyl-acp  (cytosol)
   Genes: NC_003228_3_305 or NC_003228_3_4193 or NC_003228_3_453

5. acetyl-CoA:[acyl-carrier-protein] S-acetyltransferase (rxn05349_c0), EC 2.3.1.85, 2.3.1.86
   Acetyl-CoA + ACP <-> CoA + Acetyl-ACP  (cytosol)
   Genes: NC_003228_3_2978 or NC_003228_3_305 or NC_003228_3_3833 or NC_003228_3_4193 or NC_003228_3_453

6. Acyl-[acyl-carrier-protein]:malonyl-[acyl-carrier-protein] C-acyltransferase (decarboxylating) (rxn05347_c0), EC 2.3.1.85, 2.3.1.86
   H+ + Malonyl-acyl-carrierprotein- + Acetyl-ACP -> CO2 + Acetoacetyl-ACP + ACP  (cytosol)
   Genes: NC_003228_3_167 or NC_003228_3_2978 or NC_003228_3_305 or NC_003228_3_3833 or NC_003228_3_4193 or NC_003228_3_453

7. (3R)-3-Hydroxybutanoyl-[acyl-carrier protein]:NADP+ oxidoreductase (rxn05339_c0), EC 2.3.1.85, 2.3.1.86
   NADP + (R)-3-Hydroxybutanoyl-[acyl-carrier protein] <-> H+ + NADPH + Acetoacetyl-ACP  (cytosol)
   Genes: NC_003228_3_305 or NC_003228_3_4193 or NC_003228_3_453

8. Malonyl-CoA:[acyl-carrier-protein] S-malonyltransferase (rxn05465_c0), EC 2.3.1.85, 2.3.1.86
   Malonyl-CoA + ACP -> CoA + Malonyl-acyl-carrierprotein-  (cytosol)
   Genes: NC_003228_3_2274 or NC_003228_3_305 or NC_003228_3_4193 or NC_003228_3_453

9. Octanoyl-[acyl-carrier protein]:malonyl-[acyl-carrier-protein] C-acyltransferase (decarboxylating) (rxn05343_c0), EC 2.3.1.85, 2.3.1.86
   H+ + Octanoyl-ACP + Malonyl-acyl-carrierprotein- -> CO2 + 3-oxodecanoyl-acp + ACP  (cytosol)
   Genes: NC_003228_3_167 or NC_003228_3_2978 or NC_003228_3_305 or NC_003228_3_3833 or NC_003228_3_4193 or NC_003228_3_453

10. (3R)-3-Hydroxydecanoyl-[acyl-carrier-protein]:NADP+ oxidoreductase (rxn05338_c0), EC 2.3.1.85, 2.3.1.86
   H+ + NADPH + 3-oxodecanoyl-acp -> NADP + (R)-3-Hydroxydecanoyl-[acyl-carrier protein]  (cytosol)
   Genes: NC_003228_3_305 or NC_003228_3_4193 or NC_003228_3_453

11. (3R)-3-Hydroxybutanoyl-[acyl-carrier-protein] hydro-lyase (rxn05333_c0), EC 2.3.1.85, 2.3.1.86
   (R)-3-Hydroxydecanoyl-[acyl-carrier protein] <-> H2O + (2E)-Decenoyl-[acp]  (cytosol)
   Genes: NC_003228_3_305 or NC_003228_3_4193 or NC_003228_3_453 or NC_003228_3_789

12. Decanoyl-[acyl-carrier protein]:malonyl-CoA C-acyltransferase(decarboxylating, oxoacyl- and enoyl-reducing) (rxn05327_c0), EC 2.3.1.85, 2.3.1.86
   H+ + NADH + (2E)-Decenoyl-[acp] -> NAD + Decanoyl-ACP  (cytosol)
   Genes: NC_003228_3_1323 or NC_003228_3_305 or NC_003228_3_4193 or NC_003228_3_453

13. Decanoyl-[acyl-carrier protein]:malonyl-[acyl-carrier-protein] C-acyltransferase (decarboxylating) (rxn05348_c0), EC 2.3.1.85, 2.3.1.86
   H+ + Decanoyl-ACP + Malonyl-acyl-carrierprotein- -> CO2 + 3-oxododecanoyl-acp + ACP  (cytosol)
   Genes: NC_003228_3_167 or NC_003228_3_2978 or NC_003228_3_305 or NC_003228_3_3833 or NC_003228_3_4193 or NC_003228_3_453

14. (3R)-3-Hydroxydodecanoyl-[acyl-carrier-protein]:NADP+ oxidoreductase (rxn05340_c0), EC 2.3.1.85, 2.3.1.86
   NADP + D-3-Hydroxydodecanoyl-[acp] <-> H+ + NADPH + 3-oxododecanoyl-acp  (cytosol)
   Genes: NC_003228_3_305 or NC_003228_3_4193 or NC_003228_3_453

15. Tetradecanoyl-[acyl-carrier protein]:malonyl-[acyl-carrier-protein] C-acyltransferase (decarboxylating) (rxn05344_c0), EC 2.3.1.85, 2.3.1.86
   H+ + Myristoyl-ACP + Malonyl-acyl-carrierprotein- -> CO2 + 3-oxohexadecanoyl-acp + ACP  (cytosol)
   Genes: NC_003228_3_167 or NC_003228_3_2978 or NC_003228_3_305 or NC_003228_3_3833 or NC_003228_3_4193 or NC_003228_3_453

16. (3R)-3-Hydroxypalmitoyl-[acyl-carrier-protein]:NADP+ oxidoreductase (rxn05336_c0), EC 2.3.1.85, 2.3.1.86
   NADP + R-3-hydroxypalmitoyl-acyl-carrierprotein- <-> H+ + NADPH + 3-oxohexadecanoyl-acp  (cytosol)
   Genes: NC_003228_3_305 or NC_003228_3_4193 or NC_003228_3_453

17. butyryl-[acyl-carrier protein]:malonyl-[acyl-carrier-protein] C-acyltransferase (decarboxylating) (rxn05346_c0), EC 2.3.1.85, 2.3.1.86
   H+ + Butyryl-ACP + Malonyl-acyl-carrierprotein- -> CO2 + 3-Oxohexanoyl-[acp] + ACP  (cytosol)
   Genes: NC_003228_3_167 or NC_003228_3_2978 or NC_003228_3_305 or NC_003228_3_3833 or NC_003228_3_4193 or NC_003228_3_453

18. (3R)-3-Hydroxyhexanoyl-[acyl-carrier-protein]:NADP+ oxidoreductase (rxn05337_c0), EC 2.3.1.85, 2.3.1.86
   NADP + D-3-Hydroxyhexanoyl-[acp] <-> H+ + NADPH + 3-Oxohexanoyl-[acp]  (cytosol)
   Genes: NC_003228_3_305 or NC_003228_3_4193 or NC_003228_3_453

19. hexanoyl-[acyl-carrier protein]:malonyl-[acyl-carrier-protein] C-acyltransferase (decarboxylating) (rxn05350_c0), EC 2.3.1.85, 2.3.1.86
   H+ + Hexanoyl-ACP + Malonyl-acyl-carrierprotein- -> CO2 + 3-oxooctanoyl-acp + ACP  (cytosol)
   Genes: NC_003228_3_167 or NC_003228_3_2978 or NC_003228_3_305 or NC_003228_3_3833 or NC_003228_3_4193 or NC_003228_3_453

20. (3R)-3-Hydroxyoctanoyl-[acyl-carrier-protein]:NADP+ oxidoreductase (rxn05341_c0), EC 2.3.1.85, 2.3.1.86
   NADP + (R)-3-Hydroxyoctanoyl-[acyl-carrier protein] <-> H+ + NADPH + 3-oxooctanoyl-acp  (cytosol)
   Genes: NC_003228_3_305 or NC_003228_3_4193 or NC_003228_3_453

21. 3-oxoacyl-[acyl-carrier-protein] synthase (n-C12:1) (rxn07997_c0), EC 2.3.1.179, 2.3.1.41
   H+ + Malonyl-acyl-carrierprotein- + cis-dec-3-enoyl-[acyl-carrier protein] -> CO2 + ACP + 3-oxo-cis-dodec-5-enoyl-[acyl-carrier protein]  (cytosol)
   Genes: NC_003228_3_167

22. 3-oxoacyl-[acyl-carrier-protein] reductase (n-C12:1) (rxn07987_c0), EC 1.1.1.100
   H+ + NADPH + 3-oxo-cis-dodec-5-enoyl-[acyl-carrier protein] <-> NADP + (R)-3-hydroxy-cis-dodec-5-enoyl-[acyl-carrier protein]  (cytosol)

23. 3-hydroxyacyl-[acyl-carrier-protein] dehydratase (n-C12:1) (rxn07976_c0), EC 4.2.1.59
   (R)-3-hydroxy-cis-dodec-5-enoyl-[acyl-carrier protein] -> H2O + trans-3-cis-5-dodecenoyl-[acyl-carrier protein]  (cytosol)
   Genes: NC_003228_3_789

24. enoyl-[acyl-carrier-protein] reductase (NADH) (n-C12:1) (rxn08386_c0), EC 1.3.1.9
   H+ + NADH + trans-3-cis-5-dodecenoyl-[acyl-carrier protein] <-> NAD + cis-dodec-5-enoyl-[acyl-carrier protein]  (cytosol)
   Genes: NC_003228_3_1323

25. 3-oxoacyl-[acyl-carrier-protein] synthase (n-C14:1) (rxn07998_c0), EC 2.3.1.179, 2.3.1.41
   H+ + Malonyl-acyl-carrierprotein- + cis-dodec-5-enoyl-[acyl-carrier protein] -> CO2 + ACP + 3-oxo-cis-myristol-7-eoyl-[acyl-carrier protein]  (cytosol)
   Genes: NC_003228_3_167

26. 3-oxoacyl-[acyl-carrier-protein] reductase (n-C14:1) (rxn07989_c0), EC 1.1.1.100
   H+ + NADPH + 3-oxo-cis-myristol-7-eoyl-[acyl-carrier protein] <-> NADP + (R)-3-hydroxy-cis-myristol-7-eoyl-[acyl-carrier protein]  (cytosol)

27. 3-hydroxyacyl-[acyl-carrier-protein] dehydratase (n-C14:1) (rxn07977_c0), EC 4.2.1.59
   (R)-3-hydroxy-cis-myristol-7-eoyl-[acyl-carrier protein] -> H2O + trans-3-cis-7-myristoleoyl-[acyl-carrier protein]  (cytosol)
   Genes: NC_003228_3_789

28. enoyl-[acyl-carrier-protein] reductase (NADH) (n-C14:1) (rxn08390_c0), EC 1.3.1.9
   H+ + NADH + trans-3-cis-7-myristoleoyl-[acyl-carrier protein] <-> NAD + Tetradecenoyl-ACP  (cytosol)
   Genes: NC_003228_3_1323

29. 3-oxoacyl-[acyl-carrier-protein] synthase (n-C16:1) (rxn08000_c0), EC 2.3.1.179, 2.3.1.41
   H+ + Malonyl-acyl-carrierprotein- + Tetradecenoyl-ACP -> CO2 + ACP + 3-oxo-cis-palm-9-eoyl-[acyl-carrier protein]  (cytosol)
   Genes: NC_003228_3_167

30. 3-oxoacyl-[acyl-carrier-protein] reductase (n-C16:1) (rxn07991_c0), EC 1.1.1.100
   H+ + NADPH + 3-oxo-cis-palm-9-eoyl-[acyl-carrier protein] <-> NADP + (R)-3-hydroxy-cis-palm-9-eoyl-[acyl-carrier protein]  (cytosol)

31. 3-hydroxyacyl-[acyl-carrier-protein] dehydratase (n-C16:1) (rxn07978_c0), EC 4.2.1.59
   (R)-3-hydroxy-cis-palm-9-eoyl-[acyl-carrier protein] -> H2O + trans-3-cis-9-palmitoleoyl-[acyl-carrier protein]  (cytosol)
   Genes: NC_003228_3_789

32. enoyl-[acyl-carrier-protein] reductase (NADH) (n-C16:1) (rxn08394_c0), EC 1.3.1.9
   H+ + NADH + trans-3-cis-9-palmitoleoyl-[acyl-carrier protein] <-> NAD + Hexadecenoyl-ACP  (cytosol)
   Genes: NC_003228_3_1323

33. 3-oxoacyl-[acyl-carrier-protein] synthase (n-C18:1) (rxn08002_c0), EC 2.3.1.179, 2.3.1.41
   H+ + Malonyl-acyl-carrierprotein- + Hexadecenoyl-ACP -> CO2 + ACP + 3-oxo-cis-vacc-11-enoyl-[acyl-carrier protein]  (cytosol)
   Genes: NC_003228_3_167

34. 3-oxoacyl-[acyl-carrier-protein] reductase (n-C18:1) (rxn07993_c0), EC 1.1.1.100
   H+ + NADPH + 3-oxo-cis-vacc-11-enoyl-[acyl-carrier protein] <-> NADP + (R)-3-hydroxy-cis-vacc-11-enoyl-[acyl-carrier protein]  (cytosol)

35. 3-hydroxyacyl-[acyl-carrier-protein] dehydratase (n-C18:1) (rxn07980_c0), EC 4.2.1.59
   (R)-3-hydroxy-cis-vacc-11-enoyl-[acyl-carrier protein] -> H2O + trans-3-cis-11-vacceoyl-[acyl-carrier protein]  (cytosol)
   Genes: NC_003228_3_789

36. enoyl-[acyl-carrier-protein] reductase (NADH) (n-C18:1) (rxn08398_c0), EC 1.3.1.9
   H+ + NADH + trans-3-cis-11-vacceoyl-[acyl-carrier protein] <-> NAD + Octadecenoyl-ACP  (cytosol)
   Genes: NC_003228_3_1323

37. 3-oxoacyl-[acyl-carrier-protein] synthase (n-C18:0) (rxn08001_c0), EC 2.3.1.179, 2.3.1.41
   H+ + Malonyl-acyl-carrierprotein- + Palmitoyl-ACP -> CO2 + ACP + 3-Oxooctadecanoyl-[acyl-carrier protein]  (cytosol)
   Genes: NC_003228_3_167

38. 3-oxoacyl-[acyl-carrier-protein] reductase (n-C18:0) (rxn07992_c0), EC 1.1.1.100
   H+ + NADPH + 3-Oxooctadecanoyl-[acyl-carrier protein] <-> NADP + R-3-Hydroxyoctadecanoyl-acyl-carrierprotein-  (cytosol)

39. 3-hydroxyacyl-[acyl-carrier-protein] dehydratase (n-C18:0) (rxn07979_c0), EC 4.2.1.59
   R-3-Hydroxyoctadecanoyl-acyl-carrierprotein- -> H2O + trans-octadec-2-enoyl-[acyl-carrier protein]  (cytosol)
   Genes: NC_003228_3_789

40. b-ketoacyl synthetase (Iso-C14:0) (rxn13667_c0), EC 2.3.1.179, 2.3.1.41
   12 H+ + 8 NADPH + 4 Malonyl-acyl-carrierprotein- + Iso-C6:0 ACP -> 4 CO2 + 4 H2O + 8 NADP + 4 ACP + Iso-C14:0 ACP  (cytosol)
   Genes: NC_003228_3_167

41. b-ketoacyl synthetase (Iso-C15:0) (rxn13668_c0), EC 2.3.1.179, 2.3.1.41
   12 H+ + 8 NADPH + 4 Malonyl-acyl-carrierprotein- + Iso-C7:0 ACP -> 4 CO2 + 4 H2O + 8 NADP + 4 ACP + iso-C15:0 ACP  (cytosol)
   Genes: NC_003228_3_167

42. b-ketoacyl synthetase (C15:0) (rxn13669_c0), EC 2.3.1.179, 2.3.1.41
   15 H+ + 10 NADPH + 5 Malonyl-acyl-carrierprotein- + Fatty Acid (n-C5:0 ACP) -> 5 CO2 + 5 H2O + 10 NADP + 5 ACP + pentadecanoyl-ACP (n-C15:0ACP)  (cytosol)
   Genes: NC_003228_3_167

43. b-ketoacyl synthetase (Iso-C16:0) (rxn13671_c0), EC 2.3.1.179, 2.3.1.41
   15 H+ + 10 NADPH + 5 Malonyl-acyl-carrierprotein- + Iso-C6:0 ACP -> 5 CO2 + 5 H2O + 10 NADP + 5 ACP + Iso-C16:0 ACP  (cytosol)
   Genes: NC_003228_3_167

44. b-ketoacyl synthetase (C17:0) (rxn13673_c0), EC 2.3.1.179, 2.3.1.41
   18 H+ + 12 NADPH + 6 Malonyl-acyl-carrierprotein- + Fatty Acid (n-C5:0 ACP) -> 6 CO2 + 6 H2O + 12 NADP + 6 ACP + heptadecanoyl-ACP (n-C17:0ACP)  (cytosol)
   Genes: NC_003228_3_167

45. (3R)-3-Hydroxybutanoyl-[acyl-carrier-protein] hydro-lyase (rxn05329_c0), EC 4.2.1.59
   (R)-3-Hydroxybutanoyl-[acyl-carrier protein] -> H2O + But-2-enoyl-[acyl-carrier protein]  (cytosol)
   Genes: NC_003228_3_789

46. Butyryl-[acyl-carrier protein]:malonyl-CoA C-acyltransferase(decarboxylating, oxoacyl- and enoyl-reducing) (rxn05322_c0), EC 2.3.1.85, 2.3.1.86
   H+ + NADH + But-2-enoyl-[acyl-carrier protein] -> NAD + Butyryl-ACP  (cytosol)
   Genes: NC_003228_3_1323 or NC_003228_3_305 or NC_003228_3_4193 or NC_003228_3_453

47. 3-hydroxyacyl-[acyl-carrier-protein] dehydratase (n-C4:0) (rxn07981_c0), EC 4.2.1.59
   (R)-3-Hydroxyacyl-[acyl-carrier protein] <-> H2O + But-2-enoyl-[acyl-carrier protein]  (cytosol)
   Genes: NC_003228_3_789

48. (3R)-3-Hydroxybutanoyl-[acyl-carrier-protein] hydro-lyase (rxn05330_c0), EC 2.3.1.85, 2.3.1.86
   D-3-Hydroxyhexanoyl-[acp] <-> H2O + (2E)-Hexenoyl-[acp]  (cytosol)
   Genes: NC_003228_3_305 or NC_003228_3_4193 or NC_003228_3_453 or NC_003228_3_789

49. Hexanoyl-[acyl-carrier protein]:malonyl-CoA C-acyltransferase(decarboxylating, oxoacyl- and enoyl-reducing) (rxn05326_c0), EC 2.3.1.85, 2.3.1.86
   H+ + NADH + (2E)-Hexenoyl-[acp] -> NAD + Hexanoyl-ACP  (cytosol)
   Genes: NC_003228_3_1323 or NC_003228_3_305 or NC_003228_3_4193 or NC_003228_3_453

50. (3R)-3-Hydroxypalmitoyl-[acyl-carrier-protein] hydro-lyase (rxn05332_c0), EC 2.3.1.85, 2.3.1.86
   R-3-hydroxypalmitoyl-acyl-carrierprotein- <-> H2O + (2E)-Hexadecenoyl-[acp]  (cytosol)
   Genes: NC_003228_3_305 or NC_003228_3_4193 or NC_003228_3_453 or NC_003228_3_789

51. Hexadecanoyl-[acyl-carrier protein]:malonyl-CoA C-acyltransferase(decarboxylating, oxoacyl- and enoyl-reducing) (rxn05328_c0), EC 2.3.1.85, 2.3.1.86
   H+ + NADH + (2E)-Hexadecenoyl-[acp] -> NAD + hexadecanoyl-acp  (cytosol)
   Genes: NC_003228_3_1323 or NC_003228_3_305 or NC_003228_3_4193 or NC_003228_3_453

52. trans hexadecenoyl-[acp] reductase (rxn08392_c0), EC 1.3.1.9
   H+ + NADH + (2E)-Hexadecenoyl-[acp] -> NAD + Palmitoyl-ACP  (cytosol)
   Genes: NC_003228_3_1323

53. (3R)-3-Hydroxybutanoyl-[acyl-carrier-protein] hydro-lyase (rxn05334_c0), EC 2.3.1.85, 2.3.1.86
   (R)-3-Hydroxyoctanoyl-[acyl-carrier protein] -> H2O + (2E)-Octenoyl-[acp]  (cytosol)
   Genes: NC_003228_3_305 or NC_003228_3_4193 or NC_003228_3_453 or NC_003228_3_789

54. Octanoyl-[acyl-carrier protein]:malonyl-CoA C-acyltransferase(decarboxylating, oxoacyl- and enoyl-reducing) (rxn05325_c0), EC 2.3.1.85, 2.3.1.86
   H+ + NADH + (2E)-Octenoyl-[acp] -> NAD + Octanoyl-ACP  (cytosol)
   Genes: NC_003228_3_1323 or NC_003228_3_305 or NC_003228_3_4193 or NC_003228_3_453

55. (3R)-3-Hydroxypalmitoyl-[acyl-carrier-protein] hydro-lyase (rxn05335_c0), EC 2.3.1.85, 2.3.1.86
   HMA <-> H2O + (2E)-Tetradecenoyl-[acp]  (cytosol)
   Genes: NC_003228_3_305 or NC_003228_3_4193 or NC_003228_3_453 or NC_003228_3_789

56. Tetradecanoyl-[acyl-carrier protein]:malonyl-CoA C-acyltransferase(decarboxylating, oxoacyl- and enoyl-reducing) (rxn05323_c0), EC 2.3.1.85, 2.3.1.86
   H+ + NADH + (2E)-Tetradecenoyl-[acp] -> NAD + Myristoyl-ACP  (cytosol)
   Genes: NC_003228_3_1323 or NC_003228_3_305 or NC_003228_3_4193 or NC_003228_3_453

57. 4-methyl-3-oxo-hexanoyl-ACP:NADP+ oxidoreductase (rxn05360_c0), EC 1.1.1.100
   H+ + NADPH + 4-methyl-3-oxo-hexanoyl-ACP <-> NADP + 4-methyl-3-hydroxy-hexanoyl-ACP  (cytosol)

58. 6-methyl-3-oxo-octanoyl-ACP:NADP+ oxidoreductase (rxn05364_c0), EC 1.1.1.100
   H+ + NADPH + 6-methyl-3-oxo-octanoyl-ACP <-> NADP + 6-methyl-3-hydroxy-octanoyl-ACP  (cytosol)

59. 8-methyl-3-oxo-decanoyl-ACP:NADP+ oxidoreductase (rxn05368_c0), EC 1.1.1.100
   H+ + NADPH + 8-methyl-3-oxo-decanoyl-ACP <-> NADP + 8-methyl-3-hydroxy-decanoyl-ACP  (cytosol)

60. 10-methyl-3-oxo-dodecanoyl-ACP:NADP+ oxidoreductase (rxn05372_c0), EC 1.1.1.100
   H+ + NADPH + 10-methyl-3-oxo-dodecanoyl-ACP <-> NADP + 10-methyl-3-hydroxy-dodecanoyl-ACP  (cytosol)

61. 12-methyl-3-oxo-tetra-decanoyl-ACP:NADP+ oxidoreductase (rxn05376_c0), EC 1.1.1.100
   H+ + NADPH + 12-methyl-3-oxo-tetra-decanoyl-ACP <-> NADP + 12-methyl-3-hydroxy-tetra-decanoyl-ACP  (cytosol)

62. 14-methyl-3-oxo-hexa-decanoyl-ACP:NADP+ oxidoreductase (rxn05380_c0), EC 1.1.1.100
   H+ + NADPH + 14-methyl-3-oxo-hexa-decanoyl-ACP <-> NADP + 14-methyl-3-hydroxy-hexa-decanoyl-ACP  (cytosol)

63. 5-methyl-3-oxo-hexanoyl-ACP:NADP+ oxidoreductase (rxn05385_c0), EC 1.1.1.100
   H+ + NADPH + 5-methyl-3-oxo-hexanoyl-ACP <-> NADP + 5-methyl-3-hydroxy-hexanoyl-ACP  (cytosol)

64. 7-methyl-3-oxo-octanoyl-ACP:NADP+ oxidoreductase (rxn05389_c0), EC 1.1.1.100
   H+ + NADPH + 7-methyl-3-oxo-octanoyl-ACP <-> NADP + 7-methyl-3-hydroxy-octanoyl-ACP  (cytosol)

65. 9-methyl-3-oxo-decanoyl-ACP:NADP+ oxidoreductase (rxn05393_c0), EC 1.1.1.100
   H+ + NADPH + 9-methyl-3-oxo-decanoyl-ACP <-> NADP + 9-methyl-3-hydroxy-decanoyl-ACP  (cytosol)

66. 11-methyl-3-oxo-dodecanoyl-ACP:NADP+ oxidoreductase (rxn05397_c0), EC 1.1.1.100
   H+ + NADPH + 11-methyl-3-oxo-dodecanoyl-ACP <-> NADP + 11-methyl-3-hydroxy-dodecanoyl-ACP  (cytosol)

67. 13-methyl-3-oxo-tetra-decanoyl-ACP:NADP+ oxidoreductase (rxn05401_c0), EC 1.1.1.100
   H+ + NADPH + 13-methyl-3-oxo-tetra-decanoyl-ACP <-> NADP + 13-methyl-3-hydroxy-tetra-decanoyl-ACP  (cytosol)

68. 15-methyl-3-oxo-hexa-decanoyl-ACP:NADP+ oxidoreductase (rxn05405_c0), EC 1.1.1.100
   H+ + NADPH + 15-methyl-3-oxo-hexa-decanoyl-ACP <-> NADP + 15-methyl-3-hydroxy-hexa-decanoyl-ACP  (cytosol)

69. 4-methyl-3-oxo-pentanoyl-ACP:NADP+ oxidoreductase (rxn05410_c0), EC 1.1.1.100
   H+ + NADPH + 4-methyl-3-oxo-pentanoyl-ACP <-> NADP + 4-methyl-3-hydroxy-pentanoyl-ACP  (cytosol)

70. 6-methyl-3-oxo-heptanoyl-ACP:NADP+ oxidoreductase (rxn05414_c0), EC 1.1.1.100
   H+ + NADPH + 6-methyl-3-oxo-heptanoyl-ACP <-> NADP + 6-methyl-3-hydroxy-heptanoyl-ACP  (cytosol)

71. 8-methyl-3-oxo-nonanoyl-ACP:NADP+ oxidoreductase (rxn05418_c0), EC 1.1.1.100
   H+ + NADPH + 8-methyl-3-oxo-nonanoyl-ACP <-> NADP + 8-methyl-3-hydroxy-nonanoyl-ACP  (cytosol)

72. 10-methyl-3-oxo-undecanoyl-ACP:NADP+ oxidoreductase (rxn05422_c0), EC 1.1.1.100
   H+ + NADPH + 10-methyl-3-oxo-undecanoyl-ACP <-> NADP + 10-methyl-3-hydroxy-undecanoyl-ACP  (cytosol)

73. 12-methyl-3-oxo-tridecanoyl-ACP:NADP+ oxidoreductase (rxn05426_c0), EC 1.1.1.100
   H+ + NADPH + 12-methyl-3-oxo-tridecanoyl-ACP <-> NADP + 12-methyl-3-hydroxy-tridecanoyl-ACP  (cytosol)

74. 14-methyl-3-oxo-pentadecanoyl-ACP:NADP+ oxidoreductase (rxn05430_c0), EC 1.1.1.100
   H+ + NADPH + 14-methyl-3-oxo-pentadecanoyl-ACP <-> NADP + 14-methyl-3-hydroxy-pentadecanoyl-ACP  (cytosol)

75. 3-Hydroxyoctodecanoyl-ACP:NADP+ oxidoreductase (rxn05461_c0), EC 1.1.1.100
   H+ + NADPH + 3-Oxooctodecanoyl-ACP <-> NADP + 3-Hydroxyoctodecanoyl-ACP  (cytosol)

76. acyl-[acyl-carrier-protein]:NAD+ oxidoreductase (rxn05994_c0), EC 1.3.1.9
   H+ + NADH + trans-2,3-Dehydroacyl-[acyl-carrier protein] -> NAD + Acyl-[acyl-carrier protein]  (cytosol)
   Genes: NC_003228_3_1323

77. (3R)-3-Hydroxypalmitoyl-[acyl-carrier protein] hydro-lyase (rxn06698_c0), EC 4.2.1.59
   R-3-hydroxypalmitoyl-acyl-carrierprotein- <-> H2O + 2-Hexadecenoyl-[acyl-carrier protein]  (cytosol)
   Genes: NC_003228_3_789

78. rxn07579 (rxn07579_c0), EC 1.3.1.9
   H+ + NADH + (2E)-Octadecenoyl-[acp] -> NAD + Stearoyl-[acyl-carrier protein]  (cytosol)
   Genes: NC_003228_3_1323

79. butanoyl-CoA:carbon-dioxide ligase (ADP-forming) (rxn14157_c0), EC 6.4.1.3
   4 H+ + ATP + H2CO3 + Butyryl-CoA -> ADP + Phosphate + Ethylmalonyl-CoA  (cytosol)
   Genes: NC_003228_3_1526 or NC_003228_3_3058 or NC_003228_3_3276